Fatty acid biosynthesis in Acinetobacter baumannii strain 470.3357
Subsystem of iCN718 strain model 470.3357, a genome-scale metabolic model of Acinetobacter baumannii strain 470.3357. It holds 4 reactions and 16 genes.

1. Acetyl-CoA carboxylase (ACCOAC), EC 6.4.1.2
   Acetyl-CoA + ATP C10H12N5O13P3 + Bicarbonate -> ADP C10H12N5O10P2 + H+ + Malonyl CoA C24H33N7O19P3S + Phosphate  (cytosol)
   Genes: (ABAYE0614 or ABAYE1537 or ABAYE1538 or ABAYE3153) and (ABAYE1537 or ABAYE2291 or ABAYE2438)

2. Malonyl-CoA-ACP transacylase (MCOATA), EC 2.3.1.-, 2.3.1.0, 2.3.1.39
   Acyl carrier protein + Malonyl CoA C24H33N7O19P3S -> CoA + Malonyl-[acyl-carrier protein]  (cytosol)
   Genes: ABAYE2227 or ABAYE2993

3. Acetyl-CoA ACP transacylase (ACOATA), EC 2.3.1.-, 2.3.1.179, 2.3.1.180
   Acyl carrier protein + Acetyl-CoA -> Acetyl-ACP + CoA  (cytosol)
   Genes: ABAYE2562

4. PPACO
   Acyl carrier protein + Propanoyl-CoA -> CoA + Propanoyl-ACP  (cytosol)
   Genes: ABAYE1514 or ABAYE1706 or ABAYE2246 or (ABAYE2992 and ABAYE3250 and ABAYE2951 and ABAYE2562 and ABAYE1586)